Transport, Inner Membrane in an organism or community that the file does not name
Subsystem of CHCC6086 (Chrats-Melkonian/mi_cheese), a genome-scale metabolic model of an organism or community that the file does not name. It holds 99 reactions and 55 genes.
The model file names no subsystems; reactions are grouped by the subsystem or pathway that their identifiers have in BiGG, VMH, KEGG or MetaCyc, so a group may be only a fragment of its pathway.

1. 1,2 diacylglycerol transport via flipping (periplasm to cytoplasm, n-C16:1)
   1,2-Diacyl-sn-glycerol (dihexadec-9-enoyl, n-C16:1) [periplasm] => 1,2-Diacyl-sn-glycerol (dihexadec-9-enoyl, n-C16:1) [cytosol]

2. 2-Acyl-sn-glycero-3-phosphatidate (n-C12:0) transporter via facilitated diffusion (periplasm)
   2-dodecanoyl-sn-glycerol 3-phosphate [periplasm] => 2-dodecanoyl-sn-glycerol 3-phosphate [cytosol]

3. 2-Acyl-sn-glycero-3-phosphatidate (n-C14:0) transporter via facilitated diffusion (periplasm)
   2-tetradecanoyl-sn-glycerol 3-phosphate [periplasm] => 2-tetradecanoyl-sn-glycerol 3-phosphate [cytosol]

4. 2-Acyl-sn-glycero-3-phosphatidate (n-C16:0) transporter via facilitated diffusion (periplasm)
   2-hexadecanoyl-sn-glycerol 3-phosphate [periplasm] => 2-hexadecanoyl-sn-glycerol 3-phosphate [cytosol]

5. 2-Acyl-sn-glycero-3-phosphatidate (n-C16:1) transporter via facilitated diffusion (periplasm)
   2-hexadec-9-enoyl-sn-glycerol 3-phosphate [periplasm] => 2-hexadec-9-enoyl-sn-glycerol 3-phosphate [cytosol]

6. 2-Acyl-sn-glycero-3-phosphatidate (n-C18:0) transporter via facilitated diffusion (periplasm)
   2-octadecanoyl-sn-glycerol 3-phosphate [periplasm] => 2-octadecanoyl-sn-glycerol 3-phosphate [cytosol]

7. 2-Acyl-sn-glycero-3-phosphatidate (n-C18:1) transporter via facilitated diffusion (periplasm)
   2-octadec-11-enoyl-sn-glycerol 3-phosphate [periplasm] => 2-octadec-11-enoyl-sn-glycerol 3-phosphate [cytosol]

8. 2-Acyl-sn-glycero-3-phosphoethanolamine (n-C12:0) transporter via facilitated diffusion (periplasm)
   2-Acyl-sn-glycero-3-phosphoethanolamine (n-C12:0) [periplasm] => 2-Acyl-sn-glycero-3-phosphoethanolamine (n-C12:0) [cytosol]

9. 2-Acyl-sn-glycero-3-phosphoethanolamine (n-C14:0) transporter via facilitated diffusion (periplasm)
   2-Acyl-sn-glycero-3-phosphoethanolamine (n-C14:0) [periplasm] => 2-Acyl-sn-glycero-3-phosphoethanolamine (n-C14:0) [cytosol]

10. 2-Acyl-sn-glycero-3-phosphoethanolamine (n-C14:1) transporter via facilitated diffusion (periplasm)
   2-Acyl-sn-glycero-3-phosphoethanolamine (n-C14:1) [periplasm] => 2-Acyl-sn-glycero-3-phosphoethanolamine (n-C14:1) [cytosol]

11. 2-Acyl-sn-glycero-3-phosphoethanolamine (n-C16:0) transporter via facilitated diffusion (periplasm)
   2-Acyl-sn-glycero-3-phosphoethanolamine (n-C16:0) [periplasm] => 2-Acyl-sn-glycero-3-phosphoethanolamine (n-C16:0) [cytosol]

12. 2-Acyl-sn-glycero-3-phosphoethanolamine (n-C18:1) transporter via facilitated diffusion (periplasm)
   2-Acyl-sn-glycero-3-phosphoethanolamine (n-C18:1) [periplasm] => 2-Acyl-sn-glycero-3-phosphoethanolamine (n-C18:1) [cytosol]

13. 4 hydroxyphenylacetate transport in via proton symport periplasm
   H+ [periplasm] + 4-Hydroxyphenylacetate [periplasm] => H+ [cytosol] + 4-Hydroxyphenylacetate [cytosol]
   Genes: CHCC6086_ID_19_291

14. 5-Dehydro-D-gluconate transport via proton symport, reversible (periplasm)
   5-Dehydro-D-gluconate [periplasm] + H+ [periplasm] <=> 5-Dehydro-D-gluconate [cytosol] + H+ [cytosol]

15. Adenine transport via proton symport (reversible) (periplasm)
   Adenine [periplasm] + H+ [periplasm] <=> Adenine [cytosol] + H+ [cytosol]
   Genes: CHCC6086_ID_16_5

16. L-alanine transport via ABC system (periplasm)
   ATP [cytosol] + H2O [cytosol] + L-Alanine [periplasm] => ADP [cytosol] + L-Alanine [cytosol] + H+ [cytosol] + Phosphate [cytosol]
   Genes: CHCC6086_ID_8_96

17. D-alanyl-D-alanine (DalaDala) transport via ABC system (periplasm)
   ATP [cytosol] + H2O [cytosol] + D-Alanyl-D-alanine [periplasm] => ADP [cytosol] + D-Alanyl-D-alanine [cytosol] + H+ [cytosol] + Phosphate [cytosol]
   Genes: CHCC6086_ID_7_2 or (CHCC6086_ID_29_16 and CHCC6086_ID_7_2)

18. L-alanine transport in via proton symport (periplasm)
   L-Alanine [periplasm] + H+ [periplasm] => L-Alanine [cytosol] + H+ [cytosol]
   Genes: CHCC6086_ID_15_82

19. L-arabinose transport via proton antiport (periplasm)
   L-Arabinose [cytosol] + H+ [periplasm] => H+ [cytosol] + L-Arabinose [periplasm]
   Genes: CHCC6086_ID_15_58

20. L-arginine transport via ABC system (periplasm), EC 3.6.3.21
   ATP [cytosol] + H2O [cytosol] + L-Arginine [periplasm] => ADP [cytosol] + L-Arginine [cytosol] + H+ [cytosol] + Phosphate [cytosol]
   Genes: CHCC6086_ID_2_332 or CHCC6086_ID_6_71 or CHCC6086_ID_8_36

21. Arginine/agmatine antiport (periplasm)
   Agmatine [cytosol] + L-Arginine [periplasm] <=> L-Arginine [cytosol] + Agmatine [periplasm]

22. Arginine/ornithine antiporter (periplasm)
   Ornithine [cytosol] + L-Arginine [periplasm] <=> L-Arginine [cytosol] + Ornithine [periplasm]
   Genes: CHCC6086_ID_1_113

23. Ornithine transport via ABC system (periplasm), EC 3.6.3.21
   ATP [cytosol] + H2O [cytosol] + Ornithine [periplasm] => ADP [cytosol] + H+ [cytosol] + Ornithine [cytosol] + Phosphate [cytosol]
   Genes: CHCC6086_ID_2_332 or CHCC6086_ID_6_71

24. L-aspartate transport via ABC system (periplasm), EC 3.6.3.21
   ATP [cytosol] + H2O [cytosol] + L-Aspartate [periplasm] => ADP [cytosol] + L-Aspartate [cytosol] + H+ [cytosol] + Phosphate [cytosol]
   Genes: CHCC6086_ID_1_75 or CHCC6086_ID_20_15

25. Beta-alanine transport in via proton symport (periplasm)
   Beta-Alanine [periplasm] + H+ [periplasm] => Beta-Alanine [cytosol] + H+ [cytosol]
   Genes: CHCC6086_ID_15_82

26. Cadmium (Cd+2) transport out via proton antiport (periplasm)
   Cadmium [cytosol] + H+ [periplasm] + Potassium [periplasm] => H+ [cytosol] + Potassium [cytosol] + Cadmium [periplasm]
   Genes: CHCC6086_ID_15_33

27. L-Cysteinylglycine (Cys-Gly) transport via ABC system (periplasm)
   ATP [cytosol] + H2O [cytosol] + Cys-Gly [periplasm] => ADP [cytosol] + Cys-Gly [cytosol] + H+ [cytosol] + Phosphate [cytosol]
   Genes: CHCC6086_ID_7_2 or (CHCC6086_ID_29_16 and CHCC6086_ID_7_2)

28. Choline transport via ABC system (periplasm)
   ATP [cytosol] + H2O [cytosol] + Choline [periplasm] => ADP [cytosol] + Choline [cytosol] + H+ [cytosol] + Phosphate [cytosol]
   Genes: CHCC6086_ID_3_54

29. Cobalt transport out via proton antiporter (periplasm)
   Co2+ [cytosol] + H+ [periplasm] + Potassium [periplasm] => H+ [cytosol] + Potassium [cytosol] + Co2+ [periplasm]
   Genes: CHCC6086_ID_15_33

30. L-carnitine transport via ABC system (periplasm)
   ATP [cytosol] + H2O [cytosol] + L-Carnitine [periplasm] => ADP [cytosol] + L-Carnitine [cytosol] + H+ [cytosol] + Phosphate [cytosol]
   Genes: CHCC6086_ID_3_54

31. L-carnitine outward transport (H+ antiport)
   L-Carnitine [periplasm] + H+ [periplasm] <=> L-Carnitine [cytosol] + H+ [cytosol]

32. Copper transport via ABC system (periplasm), EC 3.6.3.4
   ATP [cytosol] + H2O [cytosol] + Cu2+ [periplasm] => ADP [cytosol] + Cu2+ [cytosol] + H+ [cytosol] + Phosphate [cytosol]
   Genes: CHCC6086_ID_25_100

33. D-alanine transport in via proton symport (periplasm)
   D-Alanine [periplasm] + H+ [periplasm] => D-Alanine [cytosol] + H+ [cytosol]
   Genes: CHCC6086_ID_15_82

34. D-arabinose transport via proton antiport (periplasm)
   H+ [periplasm] + D Arabinose [cytosol] => H+ [cytosol] + D Arabinose [periplasm]
   Genes: CHCC6086_ID_15_58 or CHCC6086_ID_19_78

35. D-serine transport in via proton symport (periplasm)
   H+ [periplasm] + D-Serine [periplasm] => H+ [cytosol] + D-Serine [cytosol]
   Genes: CHCC6086_ID_15_82

36. Iron (III) transport via ABC system (GTP) (periplasm)
   GTP [cytosol] + H2O [cytosol] + Fe3+ [periplasm] => Fe3+ [cytosol] + GDP [cytosol] + H+ [cytosol] + Phosphate [cytosol]
   Genes: CHCC6086_ID_15_78

37. Enterochelin transport2 via ABC system periplasm
   ATP [cytosol] + Enterochelin [cytosol] + H2O [cytosol] => ADP [cytosol] + H+ [cytosol] + Phosphate [cytosol] + Enterochelin [periplasm]
   Genes: CHCC6086_ID_11_269

38. D-galactose transport via ABC system (periplasm), EC 3.6.3.17
   ATP [cytosol] + H2O [cytosol] + D-Galactose [periplasm] => ADP [cytosol] + D-Galactose [cytosol] + H+ [cytosol] + Phosphate [cytosol]
   Genes: CHCC6086_ID_11_348 or CHCC6086_ID_11_7 or (CHCC6086_ID_11_348 and CHCC6086_ID_11_7)

39. L-galactonate transport via proton symport (periplasm)
   L-Galactonate [periplasm] + H+ [periplasm] => L-Galactonate [cytosol] + H+ [cytosol]

40. D-gluconate transport via proton symport, reversible (periplasm)
   D-Gluconate [periplasm] + H+ [periplasm] <=> D-Gluconate [cytosol] + H+ [cytosol]
   Genes: CHCC6086_ID_4_36

41. L-glutamate transport via ABC system (periplasm), EC 3.6.3.21
   ATP [cytosol] + H2O [cytosol] + L-Glutamate [periplasm] => ADP [cytosol] + L-Glutamate [cytosol] + H+ [cytosol] + Phosphate [cytosol]
   Genes: CHCC6086_ID_1_75 or CHCC6086_ID_20_15

42. 4-aminobutyrate/glutamate antiport (periplasm)
   4-Aminobutanoate [cytosol] + L-Glutamate [periplasm] <=> L-Glutamate [cytosol] + 4-Aminobutanoate [periplasm]
   Genes: CHCC6086_ID_11_287

43. Glycine transport in via proton symport (periplasm)
   Glycine [periplasm] + H+ [periplasm] => Glycine [cytosol] + H+ [cytosol]
   Genes: CHCC6086_ID_15_82

44. H2O transport via diffusion (periplasm)
   H2O [periplasm] <=> H2O [cytosol]
   Genes: none (spontaneous)

45. H2s transport (periplasm)
   Hydrogen sulfide [cytosol] => Hydrogen sulfide [periplasm]
   Genes: none (spontaneous)

46. L-histidine transport via ABC system (periplasm), EC 3.6.3.21
   ATP [cytosol] + H2O [cytosol] + L-Histidine [periplasm] => ADP [cytosol] + H+ [cytosol] + L-Histidine [cytosol] + Phosphate [cytosol]
   Genes: CHCC6086_ID_2_332 or CHCC6086_ID_6_71 or CHCC6086_ID_8_36 or CHCC6086_ID_8_96

47. L-histidine reversible transport via proton symport (periplasm)
   H+ [periplasm] + L-Histidine [periplasm] <=> H+ [cytosol] + L-Histidine [cytosol]
   Genes: CHCC6086_ID_8_100

48. L-isoleucine transport via ABC system (periplasm)
   ATP [cytosol] + H2O [cytosol] + L-Isoleucine [periplasm] => ADP [cytosol] + H+ [cytosol] + L-Isoleucine [cytosol] + Phosphate [cytosol]
   Genes: CHCC6086_ID_8_96

49. L-isoleucine reversible transport via proton symport (periplasm)
   H+ [periplasm] + L-Isoleucine [periplasm] <=> H+ [cytosol] + L-Isoleucine [cytosol]

50. Lactose transport via proton aniport (periplasm)
   Lactose [cytosol] + H+ [periplasm] => H+ [cytosol] + Lactose [periplasm]
   Genes: CHCC6086_ID_15_58

51. L-leucine transport via ABC system (periplasm)
   ATP [cytosol] + H2O [cytosol] + L-Leucine [periplasm] => ADP [cytosol] + H+ [cytosol] + L-Leucine [cytosol] + Phosphate [cytosol]
   Genes: CHCC6086_ID_8_96

52. L-leucine reversible transport via proton symport (periplasm)
   H+ [periplasm] + L-Leucine [periplasm] <=> H+ [cytosol] + L-Leucine [cytosol]

53. L-lysine transport via ABC system (periplasm), EC 3.6.3.21
   ATP [cytosol] + H2O [cytosol] + L-Lysine [periplasm] => ADP [cytosol] + H+ [cytosol] + L-Lysine [cytosol] + Phosphate [cytosol]
   Genes: CHCC6086_ID_2_332 or CHCC6086_ID_6_71 or CHCC6086_ID_8_36

54. L-lysine transport in via proton symport (periplasm)
   H+ [periplasm] + L-Lysine [periplasm] => H+ [cytosol] + L-Lysine [cytosol]
   Genes: CHCC6086_ID_15_93 or CHCC6086_ID_4_26

55. Nickel transport out via antiport (periplasm)
   Nickel [cytosol] + H+ [periplasm] + Potassium [periplasm] => H+ [cytosol] + Potassium [cytosol] + Nickel [periplasm]
   Genes: CHCC6086_ID_15_33

56. Phosphatidate transport via ABC system (n-C12:0, periplasm)
   ATP [cytosol] + H2O [cytosol] + 1,2-didodecanoyl-sn-glycerol 3-phosphate [cytosol] => ADP [cytosol] + H+ [cytosol] + Phosphate [cytosol] + 1,2-didodecanoyl-sn-glycerol 3-phosphate [periplasm]
   Genes: CHCC6086_ID_2_74

57. Phosphatidate transport via ABC system (n-C14:0, periplasm)
   ATP [cytosol] + H2O [cytosol] + 1,2-ditetradecanoyl-sn-glycerol 3-phosphate [cytosol] => ADP [cytosol] + H+ [cytosol] + Phosphate [cytosol] + 1,2-ditetradecanoyl-sn-glycerol 3-phosphate [periplasm]
   Genes: CHCC6086_ID_2_74

58. Phosphatidate transport via ABC system (n-C16:0, periplasm)
   ATP [cytosol] + H2O [cytosol] + 1,2-dihexadecanoyl-sn-glycerol 3-phosphate [cytosol] => ADP [cytosol] + H+ [cytosol] + Phosphate [cytosol] + 1,2-dihexadecanoyl-sn-glycerol 3-phosphate [periplasm]
   Genes: CHCC6086_ID_2_74

59. Phosphatidate transport via ABC system (n-C16:1, periplasm)
   ATP [cytosol] + H2O [cytosol] + 1,2-dihexadec-9-enoyl-sn-glycerol 3-phosphate [cytosol] => ADP [cytosol] + H+ [cytosol] + Phosphate [cytosol] + 1,2-dihexadec-9-enoyl-sn-glycerol 3-phosphate [periplasm]
   Genes: CHCC6086_ID_2_74

60. Phosphatidate transport via ABC system (n-C18:0, periplasm)
   ATP [cytosol] + H2O [cytosol] + 1,2-dioctadecanoyl-sn-glycerol 3-phosphate [cytosol] => ADP [cytosol] + H+ [cytosol] + Phosphate [cytosol] + 1,2-dioctadecanoyl-sn-glycerol 3-phosphate [periplasm]
   Genes: CHCC6086_ID_2_74

61. Phosphatidate transport via ABC system (n-C18:1, periplasm)
   ATP [cytosol] + H2O [cytosol] + 1,2-dioctadec-11-enoyl-sn-glycerol 3-phosphate [cytosol] => ADP [cytosol] + H+ [cytosol] + Phosphate [cytosol] + 1,2-dioctadec-11-enoyl-sn-glycerol 3-phosphate [periplasm]
   Genes: CHCC6086_ID_2_74

62. Phosphatidylethanolamine transport via ABC system (n-C12:0, periplasm)
   ATP [cytosol] + H2O [cytosol] + Phosphatidylethanolamine (didodecanoyl, n-C12:0) [cytosol] => ADP [cytosol] + H+ [cytosol] + Phosphate [cytosol] + Phosphatidylethanolamine (didodecanoyl, n-C12:0) [periplasm]
   Genes: CHCC6086_ID_2_74

63. Phosphatidylethanolamine transport via ABC system (n-C14:0, periplasm)
   ATP [cytosol] + H2O [cytosol] + Phosphatidylethanolamine (ditetradecanoyl, n-C14:0) [cytosol] => ADP [cytosol] + H+ [cytosol] + Phosphate [cytosol] + Phosphatidylethanolamine (ditetradecanoyl, n-C14:0) [periplasm]
   Genes: CHCC6086_ID_2_74

64. Phosphatidylethanolamine transport via ABC system (n-C14:1, periplasm)
   ATP [cytosol] + H2O [cytosol] + Phosphatidylethanolamine (ditetradec-7-enoyl, n-C14:1) [cytosol] => ADP [cytosol] + H+ [cytosol] + Phosphate [cytosol] + Phosphatidylethanolamine (ditetradec-7-enoyl, n-C14:1) [periplasm]
   Genes: CHCC6086_ID_2_74

65. Phosphatidylethanolamine transport via ABC system (n-C16:0, periplasm)
   ATP [cytosol] + H2O [cytosol] + Phosphatidylethanolamine (dihexadecanoyl, n-C16:0) [cytosol] => ADP [cytosol] + H+ [cytosol] + Phosphate [cytosol] + Phosphatidylethanolamine (dihexadecanoyl, n-C16:0) [periplasm]
   Genes: CHCC6086_ID_2_74

66. Phosphatidylethanolamine transport via ABC system (n-C18:0, periplasm)
   ATP [cytosol] + H2O [cytosol] + Phosphatidylethanolamine (dioctadecanoyl, n-C18:0) [cytosol] => ADP [cytosol] + H+ [cytosol] + Phosphate [cytosol] + Phosphatidylethanolamine (dioctadecanoyl, n-C18:0) [periplasm]
   Genes: CHCC6086_ID_2_74

67. Phosphatidylethanolamine transport via ABC system (n-C18:1, periplasm)
   ATP [cytosol] + H2O [cytosol] + Phosphatidylethanolamine (dioctadec-11-enoyl, n-C18:1) [cytosol] => ADP [cytosol] + H+ [cytosol] + Phosphate [cytosol] + Phosphatidylethanolamine (dioctadec-11-enoyl, n-C18:1) [periplasm]
   Genes: CHCC6086_ID_2_74

68. Phosphoenolpyruvate phosphate antiporter periplasm
   Phosphate [cytosol] + Phosphoenolpyruvate [periplasm] => Phosphoenolpyruvate [cytosol] + Phosphate [periplasm]
   Genes: CHCC6086_ID_6_214

69. Cellobiose transport via PEPPyr PTS
   Phosphoenolpyruvate [cytosol] + Cellobiose [extracellular space] => Pyruvate [cytosol] + 6pgg c [cytosol]
   Genes: (CHCC6086_ID_15_139 and CHCC6086_ID_2_217 and CHCC6086_ID_2_218) or (CHCC6086_ID_15_136 and CHCC6086_ID_15_137 and CHCC6086_ID_15_139 and CHCC6086_ID_2_217 and CHCC6086_ID_2_218)

70. Fructose transport via PEP:Pyr PTS (f6p generating) (periplasm)
   Phosphoenolpyruvate [cytosol] + D-Fructose [periplasm] => D-Fructose 6-phosphate [cytosol] + Pyruvate [cytosol]
   Genes: (CHCC6086_ID_19_20 and CHCC6086_ID_19_21) or (CHCC6086_ID_19_20 and CHCC6086_ID_19_21 and CHCC6086_ID_19_22)

71. D-glucose transport via PEP:Pyr PTS (periplasm)
   Phosphoenolpyruvate [cytosol] + D-Glucose [periplasm] => D-Glucose 6-phosphate [cytosol] + Pyruvate [cytosol]
   Genes: (CHCC6086_ID_19_20 and CHCC6086_ID_19_21) or (CHCC6086_ID_19_20 and CHCC6086_ID_19_21 and CHCC6086_ID_19_22)

72. Mannitol transport via PEP:Pyr PTS (periplasm)
   Phosphoenolpyruvate [cytosol] + D-Mannitol [periplasm] => D-Mannitol 1-phosphate [cytosol] + Pyruvate [cytosol]
   Genes: CHCC6086_ID_2_320

73. Salicin transport via PEPPyr  periplasm
   Phosphoenolpyruvate [cytosol] + Salicin [periplasm] => Pyruvate [cytosol] + Salicin 6-phosphate [cytosol]
   Genes: CHCC6086_ID_2_164 or (CHCC6086_ID_11_324 and CHCC6086_ID_2_164)

74. L-phenylalanine reversible transport via proton symport (periplasm)
   H+ [periplasm] + L-Phenylalanine [periplasm] <=> H+ [cytosol] + L-Phenylalanine [cytosol]
   Genes: CHCC6086_ID_23_43 or CHCC6086_ID_8_100

75. L-proline transport via ABC system (periplasm)
   ATP [cytosol] + H2O [cytosol] + L-Proline [periplasm] => ADP [cytosol] + H+ [cytosol] + Phosphate [cytosol] + L-Proline [cytosol]
   Genes: CHCC6086_ID_3_54 or CHCC6086_ID_8_96

76. L-proline reversible transport via proton symport (periplasm)
   H+ [periplasm] + L-Proline [periplasm] <=> H+ [cytosol] + L-Proline [cytosol]
   Genes: CHCC6086_ID_8_100

77. Putrescine transport via ABC system (periplasm), EC 3.6.3.31
   ATP [cytosol] + H2O [cytosol] + Putrescine [periplasm] => ADP [cytosol] + H+ [cytosol] + Phosphate [cytosol] + Putrescine [cytosol]
   Genes: CHCC6086_ID_25_100 or CHCC6086_ID_2_332

78. D-ribose transport via ABC system (periplasm), EC 3.6.3.17
   ATP [cytosol] + H2O [cytosol] + D-Ribose [periplasm] => ADP [cytosol] + H+ [cytosol] + Phosphate [cytosol] + D-Ribose [cytosol]
   Genes: CHCC6086_ID_11_347 or CHCC6086_ID_11_348 or CHCC6086_ID_11_7 or (CHCC6086_ID_11_348 and CHCC6086_ID_11_7) or (CHCC6086_ID_11_347 and CHCC6086_ID_19_86 and CHCC6086_ID_19_88)

79. Salmochelin S4 transport via ABC system periplasm
   ATP [cytosol] + H2O [cytosol] + Salmochelin-S4 [cytosol] => ADP [cytosol] + H+ [cytosol] + Phosphate [cytosol] + Salmochelin-S4 [periplasm]
   Genes: CHCC6086_ID_11_269

80. L-serine reversible transport via proton symport (periplasm)
   H+ [periplasm] + L-Serine [periplasm] <=> H+ [cytosol] + L-Serine [cytosol]

81. Sulfite transport via ABC system (periplasm)
   ATP [cytosol] + H2O [cytosol] + Sulfite [periplasm] => ADP [cytosol] + H+ [cytosol] + Phosphate [cytosol] + Sulfite [cytosol]
   Genes: CHCC6086_ID_43_5

82. L-tryptophan reversible transport via proton symport (periplasm)
   H+ [periplasm] + L-Tryptophan [periplasm] <=> H+ [cytosol] + L-Tryptophan [cytosol]
   Genes: CHCC6086_ID_8_100

83. L-tyrosine reversible transport via proton symport (periplasm)
   H+ [periplasm] + L-Tyrosine [periplasm] <=> H+ [cytosol] + L-Tyrosine [cytosol]
   Genes: CHCC6086_ID_23_43 or CHCC6086_ID_8_100

84. Urea transport via facilitate diffusion (periplasm)
   Urea [periplasm] <=> Urea [cytosol]

85. L-valine transport via ABC system (periplasm)
   ATP [cytosol] + H2O [cytosol] + L-Valine [periplasm] => ADP [cytosol] + H+ [cytosol] + Phosphate [cytosol] + L-Valine [cytosol]
   Genes: CHCC6086_ID_8_96

86. L-valine reversible transport via proton symport (periplasm)
   H+ [periplasm] + L-Valine [periplasm] <=> H+ [cytosol] + L-Valine [cytosol]
   Genes: CHCC6086_ID_19_113

87. Zinc transport out via antiport (periplasm)
   Zinc [cytosol] + H+ [periplasm] + Potassium [periplasm] => H+ [cytosol] + Potassium [cytosol] + Zinc [periplasm]
   Genes: CHCC6086_ID_15_33

88. Chromate transport via ABC system (periplasm)
   ATP [cytosol] + H2O [cytosol] + Chromate [periplasm] => ADP [cytosol] + H+ [cytosol] + Phosphate [cytosol] + Chromate [cytosol]
   Genes: CHCC6086_ID_43_5

89. Chromate transport out via proton antiport (cytoplasm to periplasm)
   H+ [periplasm] + Chromate [cytosol] => H+ [cytosol] + Chromate [periplasm]

90. L-cysteine export via ABC system (cytoplasm to periplasm), EC 3.6.3.21
   ATP [cytosol] + L-Cysteine [cytosol] + H2O [cytosol] => ADP [cytosol] + H+ [cytosol] + Phosphate [cytosol] + L-Cysteine [periplasm]
   Genes: CHCC6086_ID_6_81 or (CHCC6086_ID_6_80 and CHCC6086_ID_6_81)

91. L-cysteine uptake via ABC system (periplasm), EC 3.6.3.21
   ATP [cytosol] + H2O [cytosol] + L-Cysteine [periplasm] => ADP [cytosol] + L-Cysteine [cytosol] + H+ [cytosol] + Phosphate [cytosol]
   Genes: CHCC6086_ID_3_81 and CHCC6086_ID_3_82

92. Iron (II) transport via ABC system (GTP) (periplasm)
   GTP [cytosol] + H2O [cytosol] + Fe2+ [periplasm] => Fe2+ [cytosol] + GDP [cytosol] + H+ [cytosol] + Phosphate [cytosol]
   Genes: CHCC6086_ID_15_78

93. Iron(II) transport out via antiport (periplasm)
   Fe2+ [cytosol] + H+ [periplasm] + Potassium [periplasm] => H+ [cytosol] + Potassium [cytosol] + Fe2+ [periplasm]
   Genes: CHCC6086_ID_15_33

94. Glutathione export via ABC system (cytoplasm to periplasm)
   ATP [cytosol] + Reduced glutathione [cytosol] + H2O [cytosol] => ADP [cytosol] + H+ [cytosol] + Phosphate [cytosol] + Reduced glutathione [periplasm]
   Genes: CHCC6086_ID_11_268 or CHCC6086_ID_6_81 or (CHCC6086_ID_6_80 and CHCC6086_ID_6_81)

95. Reduced glutathione via ABC system (periplasm)
   ATP [cytosol] + H2O [cytosol] + Reduced glutathione [periplasm] => ADP [cytosol] + Reduced glutathione [cytosol] + H+ [cytosol] + Phosphate [cytosol]
   Genes: (CHCC6086_ID_15_75 and CHCC6086_ID_7_3) or (CHCC6086_ID_7_2 and CHCC6086_ID_7_3)

96. Melibiose transport in via symport (periplasm)
   H+ [periplasm] + Melibiose [periplasm] => H+ [cytosol] + Melibiose [cytosol]
   Genes: CHCC6086_ID_19_96 or CHCC6086_ID_1_63

97. Melibiose transport in via antiport (periplasm)
   Melibiose [cytosol] + H+ [periplasm] => H+ [cytosol] + Melibiose [periplasm]
   Genes: CHCC6086_ID_15_58

98. Spermidine transport via ABC system (periplasm), EC 3.6.3.31
   ATP [cytosol] + H2O [cytosol] + Spermidine [periplasm] => ADP [cytosol] + H+ [cytosol] + Phosphate [cytosol] + Spermidine [cytosol]
   Genes: CHCC6086_ID_25_100

99. Spermidine transport out via proton antiport (periplasm)
   Spermidine [cytosol] + H+ [periplasm] => H+ [cytosol] + Spermidine [periplasm]
   Genes: CHCC6086_ID_2_213